One subsystem of Microcystis_aeruginosa_PCC_7941_net_KBase_model (jackmeersman/ComputationalBiologyResearch), a genome-scale metabolic model of Microcystis aeruginosa PCC 7941: 23 reactions and 34 genes.
The model file names no subsystems; reactions are grouped by the subsystem or pathway that their identifiers have in BiGG, VMH, KEGG or MetaCyc, so a group may be only a fragment of its pathway.

- ATP + Oxaloacetate => ADP + CO2 + Phosphoenolpyruvate in the cytosol_0. ATP oxaloacetate carboxy lyase transphosphorylatingphosphoenolpyruvate forming (EC 4.1.1.49), encoded by kb|g.26112.CDS.2878.
- Oxaloacetate + ITP <=> CO2 + Phosphoenolpyruvate + IDP in the cytosol_0. ITP oxaloacetate carboxy lyase adding ITP phosphoenolpyruvate forming (EC 4.1.1.32), encoded by kb|g.26112.CDS.564.
- ATP + Pyruvate <=> ADP + Phosphoenolpyruvate + H+ in the cytosol_0. ATP pyruvate 2 O phosphotransferase (EC 2.7.1.40), encoded by kb|g.26112.CDS.520 or kb|g.26112.CDS.604.
- 2-Phospho-D-glycerate <=> H2O + Phosphoenolpyruvate in the cytosol_0. 2 phospho D glycerate hydro lyase phosphoenolpyruvate forming (EC 4.2.1.11), encoded by ((kb|g.26112.CDS.190 or kb|g.26112.CDS.3964)) or ((kb|g.26112.CDS.141)).
- Oxaloacetate + GTP => CO2 + GDP + Phosphoenolpyruvate in the cytosol_0. GTP oxaloacetate carboxy lyase adding GTPphosphoenolpyruvate forming (EC 4.1.1.32), encoded by kb|g.26112.CDS.564.
- NAD + L-Lactate <=> NADH + Pyruvate + H+ in the cytosol_0. (S)-Lactate:NAD+ oxidoreductase (EC 1.1.1.27), encoded by ((kb|g.26112.CDS.4589)) or ((kb|g.26112.CDS.4589)).
- Pyruvate + TPP + H+ => CO2 + 2-Hydroxyethyl-ThPP in the cytosol_0. pyruvate thiamin diphosphate acetaldehydetransferase decarboxylating (EC 1.2.4.1, 2.2.1.6, 4.1.1.1), encoded by ((kb|g.26112.CDS.101)) or ((kb|g.26112.CDS.935) and (kb|g.26112.CDS.2771)) or ((kb|g.26112.CDS.2993) and (kb|g.26112.CDS.3203)) or ((kb|g.26112.CDS.101)).
- Lipoamide + 2-Hydroxyethyl-ThPP <=> TPP + S-Acetyldihydrolipoamide in the cytosol_0. 2-(alpha-Hydroxyethyl)thiamine diphosphate:lipoamide (EC 1.2.4.1), encoded by (kb|g.26112.CDS.3203) and (kb|g.26112.CDS.2993).
- TPP + Acetaldehyde <=> 2-Hydroxyethyl-ThPP in the cytosol_0. rxn00544 (EC 4.1.1.1), encoded by ((kb|g.26112.CDS.101)) or ((kb|g.26112.CDS.101)).
- Acetyl-CoA + Dihydrolipoamide <=> CoA + S-Acetyldihydrolipoamide in the cytosol_0. acetyl-CoA:enzyme N6-(dihydrolipoyl)lysine S-acetyltransferase (EC 2.3.1.12), encoded by kb|g.26112.CDS.2651.
- ATP + beta-D-Glucose <=> ADP + H+ + beta-D-Glucose 6-phosphate in the cytosol_0. ATP beta D glucose 6 phosphotransferase (EC 2.7.1.1, 2.7.1.2), encoded by kb|g.26112.CDS.31 or kb|g.26112.CDS.4477 or kb|g.26112.CDS.1559.
- beta-D-Glucose 6-phosphate <=> D-fructose-6-phosphate in the cytosol_0. beta-D-Glucose 6-phosphate ketol-isomerase (EC 5.3.1.9), encoded by kb|g.26112.CDS.1771.
- D-glucose-6-phosphate <=> beta-D-Glucose 6-phosphate in the cytosol_0. alpha-D-Glucose 6-phosphate ketol-isomerase (EC 5.1.3.15, 5.3.1.9), encoded by kb|g.26112.CDS.1771.
- 2-Phospho-D-glycerate <=> 3-Phosphoglycerate in the cytosol_0. 2-Phospho-D-glycerate 2,3-phosphomutase (EC 5.4.2.1, 5.4.2.11, 5.4.2.12), encoded by ((kb|g.26112.CDS.3876)) or ((kb|g.26112.CDS.4407)).
- ATP + 3-Phosphoglycerate <=> ADP + 1,3-Bisphospho-D-glycerate in the cytosol_0. ATP:3-phospho-D-glycerate 1-phosphotransferase (EC 2.7.2.3), encoded by kb|g.26112.CDS.1539.
- NAD + Phosphate + Glyceraldehyde3-phosphate <=> NADH + H+ + 1,3-Bisphospho-D-glycerate in the cytosol_0. D-Glyceraldehyde-3-phosphate:NAD+ oxidoreductase(phosphorylating) (EC 1.2.1.12, 1.2.1.59), encoded by kb|g.26112.CDS.1555.
- H+ + 1,3-Bisphospho-D-glycerate <=> DPG in the cytosol_0. 3 phospho D glycerate 1 2 phosphomutase (EC 5.4.2.1, 5.4.2.4), encoded by kb|g.26112.CDS.3255 or kb|g.26112.CDS.2043 or kb|g.26112.CDS.1040.
- NADPH + H+ + 1,3-Bisphospho-D-glycerate => NADP + Phosphate + Glyceraldehyde3-phosphate in the cytosol_0. D-Glyceraldehyde-3-phosphate:NADP+ oxidoreductase(phosphorylating) (EC 1.2.1.13, 1.2.1.59), encoded by ((kb|g.26112.CDS.451)) or ((kb|g.26112.CDS.3844)).
- Glyceraldehyde3-phosphate <=> Glycerone-phosphate in the cytosol_0. D glyceraldehyde 3 phosphate aldose ketose isomerase (EC 5.3.1.1), encoded by kb|g.26112.CDS.3368.
- NAD + Ethanol <=> NADH + H+ + Acetaldehyde in the cytosol_0. Ethanol:NAD+ oxidoreductase (EC 1.1.1.1, 1.1.1.71), encoded by ((kb|g.26112.CDS.3277 or kb|g.26112.CDS.3442)) or ((kb|g.26112.CDS.3277 or kb|g.26112.CDS.3442)).
- H2O + NAD + Acetaldehyde => NADH + Acetate + 2 H+ in the cytosol_0. Acetaldehyde:NAD+ oxidoreductase (EC 1.2.1.3, 1.2.1.5), encoded by kb|g.26112.CDS.1024.
- ATP + CoA + Acetate <=> PPi + AMP + Acetyl-CoA + H+ in the cytosol_0. Acetate:CoA ligase (AMP-forming) (EC 6.2.1.1), encoded by kb|g.26112.CDS.2717.
- Glucose-1-phosphate <=> D-glucose-6-phosphate in the cytosol_0. alpha-D-Glucose 1-phosphate 1,6-phosphomutase (EC 5.4.2.2, 5.4.2.5), encoded by ((kb|g.26112.CDS.1975)) or ((kb|g.26112.CDS.4396)).

Subsystem: Glycolysis / Gluconeogenesis